toxoflavin biosynthesis in an organism or community that the file does not name
Subsystem of Leptolyngbya_sp.O-77 (paromita98/RECONSTRUCTION-OF-GENOME-SCALE-METABOLIC-MODEL), a genome-scale metabolic model of an organism or community that the file does not name. It holds 4 reactions and 2 genes.

1. GTP 7,8-8,9-dihydrolase (diphosphate-forming), EC 3.5.4.25
   3 H2O + GTP -> PPi + 3 H+ + Formate + 2,5-Diamino-6-(5'-phosphoribosylamino)-4-pyrimidineone  (cytosol)
   Genes: NZ_AP017367_1_3371442_3369886

2. 2,5-Diamino-6-hydroxy-4-(5-phosphoribosylamino)-pyrimidine 2-aminohydrolase, EC 3.5.4.26
   H2O + H+ + 2,5-Diamino-6-(5'-phosphoribosylamino)-4-pyrimidineone -> NH3 + 5-Amino-6--5-phosphoribosylaminouracil  (cytosol)
   Genes: NZ_AP017367_1_4401420_4402478

3. 5-amino-6-(5-phosphoribitylamino)uracil:NADP+ 1'-oxidoreductase, EC 1.1.1.193
   NADP + 5-Amino-6--5-phosphoribitylaminouracil <-> H+ + NADPH + 5-Amino-6--5-phosphoribosylaminouracil  (cytosol)
   Genes: NZ_AP017367_1_4401420_4402478

4. 2,5-diamino-6-ribitylamino-4(3H)-pyrimidinone 5'-phosphate deaminase, EC 3.5.4.26
   H2O + H+ + 2,5-diamino-6-ribitylamino-4(3H)-pyrimidinone 5'-phosphate -> NH3 + 5-Amino-6--5-phosphoribitylaminouracil  (cytosol)
   Genes: NZ_AP017367_1_4401420_4402478

Genes: NZ_AP017367_1_3371442_3369886, NZ_AP017367_1_4401420_4402478